1019.50 (emmamglass/Bacterial_Pathogens_GENRE_Database): Sulfur metabolism
Organism: Capnocytophaga sputigena
3 reactions and 4 genes.
The model file names no subsystems; reactions are grouped by the subsystem or pathway that their identifiers have in BiGG, VMH, KEGG or MetaCyc, so a group may be only a fragment of its pathway.
Identifiers like cspu:CGC55_09095 are KEGG genes, often of other species, which seem to stand in for this genome's matching genes.

- H2O + Homocysteine -> 2-Oxobutyrate + NH3 + H+ + H2S in the cytosol. L-Homocysteine Hydrogen-Sulfide-Lyase (Deaminating; 2-Oxobutanoate-Forming) (EC 4.4.1.2), encoded by cspu:CGC55_09095.
- 3-phosphoadenylylsulfate + trdrd <-> Adenosine 3-5-bisphosphate + H+ + Sulfite + trdox in the cytosol. Phosphoadenylyl-Sulfate Reductase (Thioredoxin) (EC 1.8.4.8), encoded by cspu:CGC55_09945 or lre:Lreu_0829.
- H2O + 3-phosphoadenylylsulfate -> Phosphate + APS in the cytosol. 3'-Phospho-5'-Adenylyl Sulfate 3'-Phosphohydrolase (EC 3.1.3.7), encoded by cspu:CGC55_00370.

Genes: cspu:CGC55_09095, cspu:CGC55_09945, lre:Lreu_0829, cspu:CGC55_00370